Cardiolipin Biosynthesis CL(i-12:0/a-13:0/a-13:0/i-21:0)[rac] (SMP0541986)

Organism: Bos taurus
Category: Metabolite Pathway / Metabolic
Propagated by homology from SMP0356543

Description:
Cardiolipin (CL) is an important component of the inner mitochondrial membrane where it constitutes about 20% of the total lipid composition. It is essential for the optimal function of numerous enzymes that are involved in mitochondrial energy metabolism (Wikipedia). Cardiolipin biosynthesis occurs mainly in the mitochondria, but there also exists an alternative synthesis route for CDP-diacylglycerol that takes place in the endoplasmic reticulum. This second route may supplement this pathway. All membrane-localized enzymes are coloured dark green in the image. First, dihydroxyacetone phosphate (or glycerone phosphate) from glycolysis is used by the cytosolic enzyme glycerol-3-phosphate dehydrogenase [NAD(+)] to synthesize sn-glycerol 3-phosphate. Second, the mitochondrial outer membrane enzyme glycerol-3-phosphate acyltransferase esterifies an acyl-group to the sn-1 position of sn-glycerol 3-phosphate to form 1-acyl-sn-glycerol 3-phosphate (lysophosphatidic acid or LPA). Third, the enzyme 1-acyl-sn-glycerol-3-phosphate acyltransferase converts LPA into phosphatidic acid (PA or 1,2-diacyl-sn-glycerol 3-phosphate) by esterifying an acyl-group to the sn-2 position of the glycerol backbone. PA is then transferred to the inner mitochondrial membrane to continue cardiolipin synthesis. Fourth, magnesium-dependent phosphatidate cytidylyltransferase catalyzes the conversion of PA into CDP-diacylglycerol. Fifth, CDP-diacylglycerol--glycerol-3-phosphate 3-phosphatidyltransferase synthesizes phosphatidylglycerophosphate (PGP). Sixth, phosphatidylglycerophosphatase and protein-tyrosine phosphatase dephosphorylates PGP to form phosphatidylglycerol (PG). Last, cardiolipin synthase catalyzes the synthesis of cardiolipin by transferring a phosphatidyl group from a second CDP-diacylglycerol to PG. It requires a divalent metal cation cofactor.

Reactions among these elements:
1. Dihydroxyacetone phosphate + NADH => Glycerol 3-phosphate + NAD; catalyst: Glycerol-3-phosphate dehydrogenase [NAD(+)], cytoplasmic (GPD1)
2. Isododecanoyl-CoA + Glycerol 3-phosphate => Coenzyme A + LysoPA(i-12:0/0:0); catalyst: Glycerol-3-phosphate acyltransferase
3. LysoPA(i-12:0/0:0) + Anteisotridecanoyl-CoA => PA(i-12:0/a-13:0) + Coenzyme A; catalyst: 1-Acyl-sn-glycerol-3-phosphate acyltransferase epsilon
4. Cytidine triphosphate + PA(i-12:0/a-13:0) => Pyrophosphate + CDP-DG(i-12:0/a-13:0); catalyst: Phosphatidate cytidylyltransferase 2
5. CDP-DG(i-12:0/a-13:0) + Glycerol 3-phosphate => PGP(i-12:0/a-13:0) + Cytidine monophosphate; catalyst: CDP-diacylglycerol--glycerol-3-phosphate 3-phosphatidyltransferase, mitochondrial

Proteins:
Glycerol-3-phosphate dehydrogenase [NAD(+)], cytoplasmic (GPD1, Q5EA88); Glycerol-3-phosphate dehydrogenase [NAD(+)], cytoplasmic (GPD1, Q2HJE6); Phosphatidate cytidylyltransferase 2 (CDS2, A0JNC1); CDP-diacylglycerol--glycerol-3-phosphate 3-phosphatidyltransferase, mitochondrial (PGS1, Q2KJ28); Glycerol-3-phosphate acyltransferase; 1-Acyl-sn-glycerol-3-phosphate acyltransferase epsilon; Phosphatidylglycerophosphatase and protein-tyrosine phosphatase 1; Cardiolipin synthase

Genes in the diagram:
GPAM, AGPAT4, PTPMT1, CRLS1

Metabolites:
Anteisotridecanoyl-CoA; CDP-DG(a-13:0/i-21:0); CDP-DG(i-12:0/a-13:0); Coenzyme A; Cytidine monophosphate; Cytidine triphosphate; Dihydroxyacetone phosphate; Glycerol 3-phosphate; Hydrogen Ion; Isododecanoyl-CoA; LysoPA(i-12:0/0:0); NAD; NADH; PA(i-12:0/a-13:0); PG(16:0/16:0); PGP(i-12:0/a-13:0); Phosphate; Pyrophosphate; Water

References:
PMID 16305752, PMID 16276094, PMID 19393038